Gut microbiome atlas model msp_0392: Transport
Organism: Firmicutes bacterium CAG:238 (metagenomic species pangenome msp_0392)
153 reactions.
The model file names no subsystems; reactions are grouped by the subsystem or pathway that their identifiers have in BiGG, VMH, KEGG or MetaCyc, so a group may be only a fragment of its pathway.

1. cytochrome-c oxidase (2 protons translocated), EC 1.9.3.1
   0.5 O2 [cytosol] + 4 H+ [cytosol] + 2 Cytochrome c2+ [cytosol] -> H2O [cytosol] + 2 Cytochrome c3+ [cytosol] + 2 H+ [extracellularC]

2. t_Cl
   Cl- [boundary] <-> Cl- [cytosol]

3. t_Sulfate
   Sulfate [boundary] <-> Sulfate [cytosol]

4. t_Cu2+
   Cu2+ [boundary] <-> Cu2+ [cytosol]

5. t_Mg
   Mg [boundary] <-> Mg [cytosol]

6. t_Ca2+
   Ca2+ [boundary] <-> Ca2+ [cytosol]

7. t_NH3
   NH3 [boundary] <-> NH3 [cytosol]

8. t_H2O
   H2O [boundary] <-> H2O [cytosol]

9. t_Biomass
   Biomass [boundary] <-> Biomass [cytosol]

10. t_Butyrate
   Butyrate [boundary] <-> Butyrate [cytosol]

11. t_D-Lactate
   D-Lactate [boundary] <-> D-Lactate [cytosol]

12. t_Ethanol
   Ethanol [boundary] <-> Ethanol [cytosol]

13. t_Formate
   Formate [boundary] <-> Formate [cytosol]

14. t_H2
   H2 [boundary] <-> H2 [cytosol]

15. t_Nitrite
   Nitrite [boundary] <-> Nitrite [cytosol]

16. t_Phosphate
   Phosphate [boundary] <-> Phosphate [cytosol]

17. t_Propionate
   Propionate [boundary] <-> Propionate [cytosol]

18. t_O2
   O2 [boundary] <-> O2 [cytosol]

19. t_D-Glucose
   D-Glucose [boundary] <-> D-Glucose [cytosol]

20. t_CO2
   CO2 [boundary] <-> CO2 [cytosol]

21. t_Acetate
   Acetate [boundary] <-> Acetate [cytosol]

22. t_Succinate
   Succinate [boundary] <-> Succinate [cytosol]

23. t_(S,S)-2,3-Butanediol
   (S,S)-2,3-Butanediol [boundary] <-> (S,S)-2,3-Butanediol [cytosol]

24. t_BDOH
   BDOH [boundary] <-> BDOH [cytosol]

25. t_H2S
   H2S [boundary] <-> H2S [cytosol]

26. t_Fe2
   Fe2+ [boundary] <-> Fe2+ [cytosol]

27. t_fe3
   fe3 [boundary] <-> fe3 [cytosol]

28. t_Acetaldehyde
   Acetaldehyde [boundary] <-> Acetaldehyde [cytosol]

29. t_Adenosine
   Adenosine [boundary] <-> Adenosine [cytosol]

30. t_Allantoin
   Allantoin [boundary] <-> Allantoin [cytosol]

31. t_AMP
   AMP [boundary] <-> AMP [cytosol]

32. t_Amylotriose
   Amylotriose [boundary] <-> Amylotriose [cytosol]

33. t_BIOT
   BIOT [boundary] <-> BIOT [cytosol]

34. t_Choline
   Choline [boundary] <-> Choline [cytosol]

35. t_Cytidine
   Cytidine [boundary] <-> Cytidine [cytosol]

36. t_Cytosine
   Cytosine [boundary] <-> Cytosine [cytosol]

37. t_DAlanine
   D-Alanine [boundary] <-> D-Alanine [cytosol]

38. t_Deoxyadenosine
   Deoxyadenosine [boundary] <-> Deoxyadenosine [cytosol]

39. t_Deoxycytidine
   Deoxycytidine [boundary] <-> Deoxycytidine [cytosol]

40. t_Deoxyguanosine
   Deoxyguanosine [boundary] <-> Deoxyguanosine [cytosol]

41. t_Deoxyinosine
   Deoxyinosine [boundary] <-> Deoxyinosine [cytosol]

42. t_Deoxyuridine
   Deoxyuridine [boundary] <-> Deoxyuridine [cytosol]

43. t_DRibose
   D-Ribose [boundary] <-> D-Ribose [cytosol]

44. t_DSerine
   D-Serine [boundary] <-> D-Serine [cytosol]

45. t_Glycerol
   Glycerol [boundary] <-> Glycerol [cytosol]

46. t_GSH
   GSH [boundary] <-> GSH [cytosol]

47. t_Guanine
   Guanine [boundary] <-> Guanine [cytosol]

48. t_H2S2O3
   H2S2O3 [boundary] <-> H2S2O3 [cytosol]

49. t_Heme
   Heme [boundary] <-> Heme [cytosol]

50. t_Homocysteine
   Homocysteine [boundary] <-> Homocysteine [cytosol]

51. t_HYXN
   HYXN [boundary] <-> HYXN [cytosol]

52. t_Inosine
   Inosine [boundary] <-> Inosine [cytosol]

53. t_LACT
   LACT [boundary] <-> LACT [cytosol]

54. t_LAlanine
   L-Alanine [boundary] <-> L-Alanine [cytosol]

55. t_LArabinose
   L-Arabinose [boundary] <-> L-Arabinose [cytosol]

56. t_LArginine
   L-Arginine [boundary] <-> L-Arginine [cytosol]

57. t_LAsparagine
   L-Asparagine [boundary] <-> L-Asparagine [cytosol]

58. t_LAspartate
   L-Aspartate [boundary] <-> L-Aspartate [cytosol]

59. t_LCysteine
   L-Cysteine [boundary] <-> L-Cysteine [cytosol]

60. t_LGlutamate
   L-Glutamate [boundary] <-> L-Glutamate [cytosol]

61. t_LGlutamine
   L-Glutamine [boundary] <-> L-Glutamine [cytosol]

62. t_LHistidine
   L-Histidine [boundary] <-> L-Histidine [cytosol]

63. t_LInositol
   L-Inositol [boundary] <-> L-Inositol [cytosol]

64. t_LIsoleucine
   L-Isoleucine [boundary] <-> L-Isoleucine [cytosol]

65. t_LLeucine
   L-Leucine [boundary] <-> L-Leucine [cytosol]

66. t_LLysine
   L-Lysine [boundary] <-> L-Lysine [cytosol]

67. t_LMethionine
   L-Methionine [boundary] <-> L-Methionine [cytosol]

68. t_LPhenylalanine
   L-Phenylalanine [boundary] <-> L-Phenylalanine [cytosol]

69. t_LThreonine
   L-Threonine [boundary] <-> L-Threonine [cytosol]

70. t_LTryptophan
   L-Tryptophan [boundary] <-> L-Tryptophan [cytosol]

71. t_LTyrosine
   L-Tyrosine [boundary] <-> L-Tyrosine [cytosol]

72. t_LValine
   L-Valine [boundary] <-> L-Valine [cytosol]

73. t_Maltose
   Maltose [boundary] <-> Maltose [cytosol]

74. t_Niacin
   Niacin [boundary] <-> Niacin [cytosol]

75. t_Ornithine
   Ornithine [boundary] <-> Ornithine [cytosol]

76. t_PPi
   PPi [boundary] <-> PPi [cytosol]

77. t_XAN
   XAN [boundary] <-> XAN [cytosol]

78. t_(R)3Hydroxybutanoate
   (R)-3-Hydroxybutanoate [boundary] <-> (R)-3-Hydroxybutanoate [cytosol]

79. t_5Deoxyadenosine
   5'-Deoxyadenosine [boundary] <-> 5'-Deoxyadenosine [cytosol]

80. t_Acetoacetate
   Acetoacetate [boundary] <-> Acetoacetate [cytosol]

81. t_Calomide
   Calomide [boundary] <-> Calomide [cytosol]

82. t_Cbl
   Cbl [boundary] <-> Cbl [cytosol]

83. t_Citrate
   Citrate [boundary] <-> Citrate [cytosol]

84. t_CysGly
   Cys-Gly [boundary] <-> Cys-Gly [cytosol]

85. t_Glycine
   Glycine [boundary] <-> Glycine [cytosol]

86. t_Glycolaldehyde
   Glycolaldehyde [boundary] <-> Glycolaldehyde [cytosol]

87. t_LProline
   L-Proline [boundary] <-> L-Proline [cytosol]

88. t_Maltohexaose
   Maltohexaose [boundary] <-> Maltohexaose [cytosol]

89. t_Methanol
   Methanol [boundary] <-> Methanol [cytosol]

90. t_NAcetylDglucosamine
   N-Acetyl-D-glucosamine [boundary] <-> N-Acetyl-D-glucosamine [cytosol]

91. t_Putrescine
   Putrescine [boundary] <-> Putrescine [cytosol]

92. t_Pyridoxal
   Pyridoxal [boundary] <-> Pyridoxal [cytosol]

93. t_Riboflavin
   Riboflavin [boundary] <-> Riboflavin [cytosol]

94. t_Salicin
   Salicin [boundary] <-> Salicin [cytosol]

95. t_Sorbitol
   Sorbitol [boundary] <-> Sorbitol [cytosol]

96. t_Spermidine
   Spermidine [boundary] <-> Spermidine [cytosol]

97. t_Sucrose
   Sucrose [boundary] <-> Sucrose [cytosol]

98. t_Taurine
   Taurine [boundary] <-> Taurine [cytosol]

99. t_Thiamin
   Thiamin [boundary] <-> Thiamin [cytosol]

100. t_Thymidine
   Thymidine [boundary] <-> Thymidine [cytosol]

101. t_Thyminose
   Thyminose [boundary] <-> Thyminose [cytosol]

102. t_Uracil
   Uracil [boundary] <-> Uracil [cytosol]

103. t_Uridine
   Uridine [boundary] <-> Uridine [cytosol]

104. t_Ursin
   Ursin [boundary] <-> Ursin [cytosol]

105. t_Mn2+
   Mn2+ [boundary] <-> Mn2+ [cytosol]

106. t_Fumarate
   Fumarate [boundary] <-> Fumarate [cytosol]

107. t_Adenine
   Adenine [boundary] <-> Adenine [cytosol]

108. t_Nicotinamide
   Nicotinamide [boundary] <-> Nicotinamide [cytosol]

109. t_Co2+
   Co2+ [boundary] <-> Co2+ [cytosol]

110. t_D-Glutamate
   D-Glutamate [boundary] <-> D-Glutamate [cytosol]

111. t_Chorismate
   Chorismate [boundary] <-> Chorismate [cytosol]

112. t_Folate
   Folate [boundary] <-> Folate [cytosol]

113. t_Siroheme
   Siroheme [boundary] <-> Siroheme [cytosol]

114. t_Menaquinone 7
   Menaquinone 7 [boundary] <-> Menaquinone 7 [cytosol]

115. NADH dehydrogenase (menaquinone-7 & 4 protons), EC 1.6.5.3
   NADH [cytosol] + 5 H+ [cytosol] + Menaquinone 7 [cytosol] -> NAD [cytosol] + mql7 [cytosol] + 4 H+ [extracellularC]

116. NADH dehydrogenase (Menaquinone 7 & 2 protons)
   NADH [cytosol] + 3 H+ [cytosol] + Menaquinone 7 [cytosol] -> NAD [cytosol] + mql7 [cytosol] + 2 H+ [extracellularC]

117. t_2-Demethylmenaquinone 8
   2-Demethylmenaquinone 8 [boundary] <-> 2-Demethylmenaquinone 8 [cytosol]

118. NADH dehydrogenase (demethylmenaquinone-8 & 3 protons) (periplasm), EC 1.6.5.3
   NADH [cytosol] + 2-Demethylmenaquinone 8 [cytosol] + H+ [extracellularC] -> NAD [cytosol] + 2-Demethylmenaquinol 8 [cytosol]

119. NADH dehydrogenase (demethylmenaquinone-8 & 2.8 protons), EC 1.6.5.3
   NADH [cytosol] + 3.8 H+ [cytosol] + 2-Demethylmenaquinone 8 [cytosol] -> NAD [cytosol] + 2-Demethylmenaquinol 8 [cytosol] + 2.8 H+ [extracellularC]

120. t_Menaquinone 8
   Menaquinone 8 [boundary] <-> Menaquinone 8 [cytosol]

121. NADH dehydrogenase (menaquinone-8 & 3 protons) (periplasm), EC 1.6.5.3
   NADH [cytosol] + 4 H+ [cytosol] + Menaquinone 8 [cytosol] -> NAD [cytosol] + Menaquinol 8 [cytosol] + 3 H+ [extracellularC]

122. NADH dehydrogenase (menaquinone-8 & 2 protons), EC 1.6.5.3
   NADH [cytosol] + 3 H+ [cytosol] + Menaquinone 8 [cytosol] -> NAD [cytosol] + Menaquinol 8 [cytosol] + 2 H+ [extracellularC]

123. t_Ubiquinone-8
   Ubiquinone-8 [boundary] <-> Ubiquinone-8 [cytosol]

124. t_2-Oxobutyrate
   2-Oxobutyrate [boundary] <-> 2-Oxobutyrate [cytosol]

125. t_3MOP
   3MOP [boundary] <-> 3MOP [cytosol]

126. t_Neu5Ac
   Neu5Ac [boundary] <-> Neu5Ac [cytosol]

127. t_Glycerol-3-phosphate
   Glycerol-3-phosphate [boundary] <-> Glycerol-3-phosphate [cytosol]

128. t_H+
   H+ [boundary] <-> H+ [cytosol]

129. t_indol
   indol [boundary] <-> indol [cytosol]

130. t_Nicotinamide ribonucleotide
   Nicotinamide ribonucleotide [boundary] <-> Nicotinamide ribonucleotide [cytosol]

131. t_PAN
   PAN [boundary] <-> PAN [cytosol]

132. t_Pyridoxal phosphate
   Pyridoxal phosphate [boundary] <-> Pyridoxal phosphate [cytosol]

133. t_Zn2+
   Zn2+ [boundary] <-> Zn2+ [cytosol]

134. t_1,2-Diacyl-sn-glycerol dioctadecanoyl
   1,2-Diacyl-sn-glycerol dioctadecanoyl [boundary] <-> 1,2-Diacyl-sn-glycerol dioctadecanoyl [cytosol]

135. t_meso-2,6-Diaminopimelate
   meso-2,6-Diaminopimelate [boundary] <-> meso-2,6-Diaminopimelate [cytosol]

136. t_L-Serine
   L-Serine [boundary] <-> L-Serine [cytosol]

137. t_D-Fructose
   D-Fructose [boundary] <-> D-Fructose [cytosol]

138. t_D-Mannose
   D-Mannose [boundary] <-> D-Mannose [cytosol]

139. t_beta D-Galactose
   beta D-Galactose [boundary] <-> beta D-Galactose [cytosol]

140. t_L-Fucose
   L-Fucose [boundary] <-> L-Fucose [cytosol]

141. t_Starch
   Starch [boundary] <-> Starch [cytosol]

142. t_octanoate
   octanoate [boundary] <-> octanoate [cytosol]

143. t_Melibiose
   Melibiose [boundary] <-> Melibiose [cytosol]

144. t_Amylose
   Amylose [boundary] <-> Amylose [cytosol]

145. t_Raffinose_Melitose
   Melitose [boundary] <-> Melitose [cytosol]

146. t_Isovaleric_acid
   Isovaleric acid [boundary] <-> Isovaleric acid [cytosol]

147. t_H2O2
   H2O2 [boundary] <-> H2O2 [cytosol]

148. NADH dehydrogenase (ubiquinone-8 & 3 protons) (periplasm), EC 1.6.5.3
   NADH [cytosol] + 4 H+ [cytosol] + Ubiquinone-8 [cytosol] -> NAD [cytosol] + Ubiquinol-8 [cytosol] + 3 H+ [extracellularC]

149. NADH:ubiquinone oxidoreductase, EC 1.6.5.3, 1.6.99.3
   QH2 [cytosol] -> Q [cytosol] + 2 H+ [extracellularC]

150. NADH dehydrogenase (ubiquinone-8 & 4 protons), EC 1.6.5.3
   NADH [cytosol] + 5 H+ [cytosol] + Ubiquinone-8 [cytosol] -> NAD [cytosol] + Ubiquinol-8 [cytosol] + 4 H+ [extracellularC]

151. NADH dehydrogenase (methylmenaquinone-7 & 4 protons), EC 1.6.5.3
   NADH [cytosol] + 5 H+ [cytosol] + methylmenaquinone 7 [cytosol] -> NAD [cytosol] + methymenaquinol 7 [cytosol] + 4 H+ [extracellularC]

152. NADH dehydrogenase (ubiquinone-8 & 3.5 protons), EC 1.6.5.3
   NADH [cytosol] + 4.5 H+ [cytosol] + Ubiquinone-8 [cytosol] -> NAD [cytosol] + Ubiquinol-8 [cytosol] + 3.5 H+ [extracellularC]

153. t_Sulfite
   Sulfite [boundary] <-> Sulfite [cytosol]